# Cardiolipin Biosynthesis CL(18:2(9Z,12Z)/22:6(4Z,7Z,10Z,13Z,16Z,19Z)/18:4(6Z,9Z,12Z,15Z)/20:3(11Z,14Z,17Z)) (PW348553)

Organism: Mus musculus
Category: Metabolic
Propagated by homology from PW257583

## Reactions among these elements
1. Dihydroxyacetone phosphate + NADH => Glycerol 3-phosphate + NAD; enzyme: Glycerol-3-phosphate dehydrogenase [NAD(+)], cytoplasmic (Gpd1)
2. Linoleoyl-CoA + Glycerol 3-phosphate => Coenzyme A + LysoPA(18:2(9Z,12Z)/0:0); enzyme: Glycerol-3-phosphate acyltransferase (Gpam), glycerol-3-phosphate acyltransferase
3. LysoPA(18:2(9Z,12Z)/0:0) + Docosahexaenoyl-CoA => PA(18:2(9Z,12Z)/22:6(4Z,7Z,10Z,13Z,16Z,19Z)) + Coenzyme A; enzyme: 1-Acyl-sn-glycerol-3-phosphate acyltransferase epsilon (Agpat5)
4. Cytidine triphosphate + PA(18:2(9Z,12Z)/22:6(4Z,7Z,10Z,13Z,16Z,19Z)) => Pyrophosphate + CDP-DG(18:2(9Z,12Z)/22:6(4Z,7Z,10Z,13Z,16Z,19Z)); enzyme: Phosphatidate cytidylyltransferase 2 (Cds2)
5. CDP-DG(18:2(9Z,12Z)/22:6(4Z,7Z,10Z,13Z,16Z,19Z)) + Glycerol 3-phosphate => PGP(18:2(9Z,12Z)/22:6(4Z,7Z,10Z,13Z,16Z,19Z)) + Cytidine monophosphate; enzyme: CDP-diacylglycerol--glycerol-3-phosphate 3-phosphatidyltransferase, mitochondrial (Pgs1)

## Proteins
Glycerol-3-phosphate dehydrogenase [NAD(+)], cytoplasmic (Gpd1, P13707); Glycerol-3-phosphate dehydrogenase [NAD(+)], cytoplasmic (Gpd1, Q5DTS5); 1-Acyl-sn-glycerol-3-phosphate acyltransferase epsilon (Agpat5, Q9D1E8); 1-acyl-sn-glycerol-3-phosphate acyltransferase epsilon (Agpat5, Q8CGN6); Phosphatidate cytidylyltransferase 2 (Cds2, Q99L43); Phosphatidate cytidylyltransferase 2 (Cds2, Q6NSU1); CDP-diacylglycerol--glycerol-3-phosphate 3-phosphatidyltransferase, mitochondrial (Pgs1, Q8BHF7); CDP-diacylglycerol--glycerol-3-phosphate 3-phosphatidyltransferase, mitochondrial (Pgs1, Q8R4R7); Phosphatidylglycerophosphatase and protein-tyrosine phosphatase 1 (Ptpmt1, Q66GT5); Phosphatidylglycerophosphatase and protein-tyrosine phosphatase 1 (Ptpmt1, Q9D622); Glycerol-3-phosphate acyltransferase; Cardiolipin synthase

## Genes in the diagram
Gpam, Crls1

## Metabolites
CDP-DG(18:2(9Z,12Z)/22:6(4Z,7Z,10Z,13Z,16Z,19Z)); Coenzyme A; Cytidine monophosphate; Cytidine triphosphate; Dihydroxyacetone phosphate; Docosahexaenoyl-CoA; Glycerol 3-phosphate; Hydrogen Ion; Linoleoyl-CoA; LysoPA(18:2(9Z,12Z)/0:0); NAD; NADH; PA(18:2(9Z,12Z)/22:6(4Z,7Z,10Z,13Z,16Z,19Z)); PG(16:0/16:0); PGP(18:2(9Z,12Z)/22:6(4Z,7Z,10Z,13Z,16Z,19Z)); Phosphate; Pyrophosphate; Water

## Summary
Cardiolipin (CL) is an important component of the inner mitochondrial membrane where it constitutes about 20% of the total lipid composition. It is essential for the optimal function of numerous enzymes that are involved in mitochondrial energy metabolism (Wikipedia). Cardiolipin biosynthesis occurs mainly in the mitochondria, but there also exists an alternative synthesis route for CDP-diacylglycerol that takes place in the endoplasmic reticulum. This second route may supplement this pathway. All membrane-localized enzymes are coloured dark green in the image. First, dihydroxyacetone phosphate (or glycerone phosphate) from glycolysis is used by the cytosolic enzyme glycerol-3-phosphate dehydrogenase [NAD(+)] to synthesize sn-glycerol 3-phosphate. Second, the mitochondrial outer membrane enzyme glycerol-3-phosphate acyltransferase esterifies an acyl-group to the sn-1 position of sn-glycerol 3-phosphate to form 1-acyl-sn-glycerol 3-phosphate (lysophosphatidic acid or LPA). Third, the enzyme 1-acyl-sn-glycerol-3-phosphate acyltransferase converts LPA into phosphatidic acid (PA or 1,2-diacyl-sn-glycerol 3-phosphate) by esterifying an acyl-group to the sn-2 position of the glycerol backbone. PA is then transferred to the inner mitochondrial membrane to continue cardiolipin synthesis. Fourth, magnesium-dependent phosphatidate cytidylyltransferase catalyzes the conversion of PA into CDP-diacylglycerol. Fifth, CDP-diacylglycerol--glycerol-3-phosphate 3-phosphatidyltransferase synthesizes phosphatidylglycerophosphate (PGP). Sixth, phosphatidylglycerophosphatase and protein-tyrosine phosphatase dephosphorylates PGP to form phosphatidylglycerol (PG). Last, cardiolipin synthase catalyzes the synthesis of cardiolipin by transferring a phosphatidyl group from a second CDP-diacylglycerol to PG. It requires a divalent metal cation cofactor.